One subsystem of Generated by homology with MetaCyc database (JunGeng/Microbiota-D3), a genome-scale metabolic model of Streptococcus sp. oral taxon 071 str. 73H25AP: 4 reactions and 3 genes.

reaction | equation | compartment | EC | gene rule | PMID
dGMP kinase;deoxyguanylate kinase | ATP + dGMP <=> ADP + dGDP | system | 2.7.4.13, 2.7.4.12 | WP_000775041.1 | -
dGDP kinase | ATP + dGDP => ADP + dGTP | system | 2.7.4.6 | WP_000438306.1 | -
dAMP kinase | ATP + dAMP => ADP + dADP | system | 2.7.4.13, 2.7.4.11 | WP_001050434.1 | -
dADP kinase | ATP + dADP => ADP + dATP | system | 2.7.4.6 | WP_000438306.1 | -

Subsystem: purine deoxyribonucleosides salvage